P_copri_DSM18205 (cumbof/muODE): 2-methylpropene degradation
Organism: an organism or community that the file does not name
39 reactions and 3 genes.

reaction | equation | compartment | EC | gene rule | PMID
Succinyl-CoA:acetyl-CoA C-acyltransferase | CoA + 3-Oxoadipyl-CoA => Acetyl-CoA + Succinyl-CoA | cytosol | 2.3.1.16, 2.3.1.9 | NZ_GG662010_1_112 or NZ_GG662010_1_115 | -
Acetyl-CoA:acetyl-CoA C-acetyltransferase | 2 Acetyl-CoA <=> CoA + Acetoacetyl-CoA | cytosol | 2.3.1.16, 2.3.1.9 | NZ_GG662010_1_112 or NZ_GG662010_1_115 | -
(S)-3-Hydroxybutanoyl-CoA:NAD+ oxidoreductase | NAD + (S)-3-Hydroxybutyryl-CoA <=> H+ + NADH + Acetoacetyl-CoA | cytosol | 1.1.1.35 | NZ_GG662010_1_110 | -
acetyl-CoA:propanoyl-CoA 2-C-acetyltransferase | Acetyl-CoA + Propionyl-CoA <=> CoA + 2-Methylacetoacetyl-CoA | cytosol | 2.3.1.16, 2.3.1.9 | NZ_GG662010_1_112 or NZ_GG662010_1_115 | -
butanoyl-CoA:acetyl-CoA C-butanoyltransferase | Acetyl-CoA + Butyryl-CoA <=> CoA + 3-Oxohexanoyl-CoA | cytosol | 2.3.1.16, 2.3.1.9 | NZ_GG662010_1_112 or NZ_GG662010_1_115 | -
(S)-Hydroxyhexanoyl-CoA:NAD+ oxidoreductase | NAD + (S)-Hydroxyhexanoyl-CoA <=> H+ + NADH + 3-Oxohexanoyl-CoA | cytosol | 1.1.1.35 | NZ_GG662010_1_110 | -
Octanoyl-CoA:acetyl-CoA C-acyltransferase | Acetyl-CoA + Octanoyl-CoA <=> CoA + 3-Oxodecanoyl-CoA | cytosol | 2.3.1.16, 2.3.1.9 | NZ_GG662010_1_112 or NZ_GG662010_1_115 | -
(S)-Hydroxydecanoyl-CoA:NAD+ oxidoreductase | NAD + (S)-Hydroxydecanoyl-CoA <=> H+ + NADH + 3-Oxodecanoyl-CoA | cytosol | 1.1.1.35 | NZ_GG662010_1_110 | -
myristoyl-CoA:acetylCoA C-myristoyltransferase | Acetyl-CoA + Myristoyl-CoA <=> CoA + 3-Oxopalmitoyl-CoA | cytosol | 2.3.1.16, 2.3.1.9 | NZ_GG662010_1_112 or NZ_GG662010_1_115 | -
(S)-3-Hydroxyhexadecanoyl-CoA:NAD+ oxidoreductase | NAD + (S)-3-Hydroxyhexadecanoyl-CoA <=> H+ + NADH + 3-Oxopalmitoyl-CoA | cytosol | 1.1.1.35 | NZ_GG662010_1_110 | -
Decanoyl-CoA:acetyl-CoA C-acyltransferase | Acetyl-CoA + Decanoyl-CoA <=> CoA + 3-Oxododecanoyl-CoA | cytosol | 2.3.1.16, 2.3.1.9 | NZ_GG662010_1_112 or NZ_GG662010_1_115 | -
(S)-3-Hydroxydodecanoyl-CoA:NAD+ oxidoreductase | NAD + (S)-3-Hydroxydodecanoyl-CoA <=> H+ + NADH + 3-Oxododecanoyl-CoA | cytosol | 1.1.1.35 | NZ_GG662010_1_110 | -
Hexanoyl-CoA:acetyl-CoA C-acyltransferase | Acetyl-CoA + Hexanoyl-CoA <=> CoA + 3-Oxooctanoyl-CoA | cytosol | 2.3.1.16, 2.3.1.9 | NZ_GG662010_1_112 or NZ_GG662010_1_115 | -
(S)-Hydroxyoctanoyl-CoA:NAD+ oxidoreductase | NAD + (S)-Hydroxyoctanoyl-CoA <=> H+ + NADH + 3-Oxooctanoyl-CoA | cytosol | 1.1.1.35 | NZ_GG662010_1_110 | -
rxn03796 | CoA + Benzoyl acetyl-CoA <=> H+ + Acetyl-CoA + Benzoyl-CoA | cytosol | 2.3.1.16, 2.3.1.9 | NZ_GG662010_1_112 or NZ_GG662010_1_115 | -
Acyl-CoA:acetyl-CoA C-acyltransferase | Acetyl-CoA + Acyl-CoA <=> CoA + 3-Oxoacyl-CoA | cytosol | 2.3.1.16, 2.3.1.9 | NZ_GG662010_1_112 or NZ_GG662010_1_115 | -
(3S)-3-Hydroxyacyl-CoA:NAD+ oxidoreductase | NAD + (S)-3-Hydroxyacyl-CoA <=> H+ + NADH + 3-Oxoacyl-CoA | cytosol | 1.1.1.35 | NZ_GG662010_1_110 | -
Lauroyl-CoA:acetyl-CoA C-acyltransferase | Acetyl-CoA + Lauroyl-CoA <=> CoA + 3-Oxotetradecanoyl-CoA | cytosol | 2.3.1.16, 2.3.1.9 | NZ_GG662010_1_112 or NZ_GG662010_1_115 | -
(S)-3-Hydroxytetradecanoyl-CoA:NAD+ oxidoreductase | H+ + NADH + 3-Oxotetradecanoyl-CoA => NAD + (S)-3-Hydroxytetradecanoyl-CoA | cytosol | 1.1.1.35 | NZ_GG662010_1_110 | -
rxn07681 | Acetyl-CoA + OPC6-CoA <=> CoA + 3-Oxo-OPC8-CoA | cytosol | 2.3.1.16, 2.3.1.9 | NZ_GG662010_1_112 or NZ_GG662010_1_115 | -
rxn07680 | NAD + 3-Hydroxy-OPC8-CoA <=> H+ + NADH + 3-Oxo-OPC8-CoA | cytosol | 1.1.1.35 | NZ_GG662010_1_110 | -
rxn07685 | Acetyl-CoA + OPC4-CoA <=> CoA + 3-Oxo-OPC6-CoA | cytosol | 2.3.1.16, 2.3.1.9 | NZ_GG662010_1_112 or NZ_GG662010_1_115 | -
rxn07684 | NAD + 3-Hydroxy-OPC6-CoA <=> H+ + NADH + 3-Oxo-OPC6-CoA | cytosol | 1.1.1.35 | NZ_GG662010_1_110 | -
rxn07689 | Acetyl-CoA + (+)-7-Isojasmonic acid CoA <=> CoA + 3-Oxo-OPC4-CoA | cytosol | 2.3.1.16, 2.3.1.9 | NZ_GG662010_1_112 or NZ_GG662010_1_115 | -
rxn07688 | NAD + 3-Hydroxy-OPC4-CoA <=> H+ + NADH + 3-Oxo-OPC4-CoA | cytosol | 1.1.1.35 | NZ_GG662010_1_110 | -
rxn07727 | Acetyl-CoA + (4Z,7Z,10Z,13Z,16Z,19Z)-Docosahexaenoyl-CoA <=> CoA + (6Z,9Z,12Z,15Z,18Z,21Z)-3-Oxotetracosahexa-6,9,12,15,18,21-enoyl-CoA | cytosol | 2.3.1.16, 2.3.1.9 | NZ_GG662010_1_112 or NZ_GG662010_1_115 | -
rxn07743 | Acetyl-CoA + (4Z,7Z,10Z,13Z,16Z)-Docosapentaenoyl-CoA <=> CoA + (6Z,9Z,12Z,15Z,18Z)-3-Oxotetracosapenta-6,9,12,15,18-enoyl-CoA | cytosol | 2.3.1.16, 2.3.1.9 | NZ_GG662010_1_112 or NZ_GG662010_1_115 | -
7-methyl-3-oxo-6-octenoyl-CoA:acetyl-CoA C-acyltransferase | CoA + 7-Methyl-3-oxo-6-octenoyl-CoA <=> Acetyl-CoA + 5-Methylhex-4-enoyl-CoA | cytosol | 2.3.1.16, 2.3.1.9 | NZ_GG662010_1_112 or NZ_GG662010_1_115 | -
3-methylcrotonyl-CoA:acetyl-CoA C-acyltransferase | CoA + 5-Methyl-3-oxo-4-hexenoyl-CoA <=> H+ + Acetyl-CoA + Dimethylacryloyl-CoA | cytosol | 2.3.1.16, 2.3.1.9 | NZ_GG662010_1_112 or NZ_GG662010_1_115 | -
3alpha,7alpha,24-trihydroxy-5beta-cholestanoyl-CoA:NAD+ oxidoreductase | NAD + 3alpha,7alpha,24-Trihydroxy-5beta-cholestanoyl-CoA <=> H+ + NADH + 3alpha,7alpha-Dihydroxy-5beta-24-oxocholestanoyl-CoA | cytosol | 1.1.1.35 | NZ_GG662010_1_110 | -
acetyl-CoA C-acyltransferase, putative / 3-ketoacyl-CoA thiolase, putative | CoA + 3alpha,7alpha-Dihydroxy-5beta-24-oxocholestanoyl-CoA => Propionyl-CoA + Chenodeoxyglycocholoyl-CoA | cytosol | 2.3.1.16, 2.3.1.9 | NZ_GG662010_1_112 or NZ_GG662010_1_115 | -
3alpha,7alpha,12alpha,24-tetrahydroxy-5beta-cholestanoyl-CoA:NAD+ oxidoreductase | NAD + 3alpha,7alpha,12alpha,24-Tetrahydroxy-5beta-cholestanoyl-CoA <=> H+ + NADH + 3alpha,7alpha,12alpha-Trihydroxy-5beta-24-oxocholestanoyl-CoA | cytosol | 1.1.1.35 | NZ_GG662010_1_110 | -
3alpha,7alpha,12alpha,24-tetrahydroxy-5beta-cholestanoyl-CoA:NAD+ oxidoreductase | NAD + (24R,25R)-3alpha,7alpha,12alpha,24-Tetrahydroxy-5beta-cholestan-26- oyl-CoA <=> H+ + NADH + 3alpha,7alpha,12alpha-Trihydroxy-5beta-24-oxocholestanoyl-CoA | cytosol | 1.1.1.35 | NZ_GG662010_1_110 | -
(3S)-3-Hydroxyacyl-CoA:NAD+ oxidoreductase | NAD + (Hydroxymethylphenyl)succinyl-CoA <=> H+ + NADH + Benzoylsuccinyl-CoA | cytosol | 1.1.1.35 | NZ_GG662010_1_110 | -
(S)-3-hydroxyacyl-CoA:NAD+ oxidoreductase | H+ + NADH + 3-Oxoadipyl-CoA => NAD + (3S)-3-Hydroxyadipyl-CoA | cytosol | 1.1.1.35 | NZ_GG662010_1_110 | -
3-hydroxy-5-methylhex-4-enoyl-CoA:NAD+ oxidoreductase | NAD + 3-Hydroxy-5-methylhex-4-enoyl-CoA <=> H+ + NADH + 5-Methyl-3-oxo-4-hexenoyl-CoA | cytosol | 1.1.1.35 | NZ_GG662010_1_110 | -
3-hydroxyacyl-CoA dehydrogenase (3-oxooctadecanoyl-CoA) | NAD + (S)-3-Hydroxyoctadecanoyl-CoA => H+ + NADH + 3-Oxostearoyl-CoA | cytosol | 1.1.1.35 | NZ_GG662010_1_110 | -
3-ketoacyl-CoA thiolase | CoA + 3-Oxostearoyl-CoA => H+ + Acetyl-CoA + Palmitoyl-CoA | cytosol | 2.3.1.16, 2.3.1.9 | NZ_GG662010_1_112 or NZ_GG662010_1_115 | -
3-Hydroxy-2-methylpropanoate:NAD+ oxidoreductase | NAD + (2R)-3-hydroxy-2-methylpropanoate <=> H+ + NADH + (2S)-2-methyl-3-oxopropanoate | cytosol | 1.1.1.35 | NZ_GG662010_1_110 | -